# Cardiolipin Biosynthesis CL(16:0/16:0/a-21:0/i-21:0) (SMP0664024)

Organism: Rattus norvegicus
Category: Metabolite Pathway / Metabolic
Propagated by homology from SMP0223509

## Summary
Cardiolipin (CL) is an important component of the inner mitochondrial membrane where it constitutes about 20% of the total lipid composition. It is essential for the optimal function of numerous enzymes that are involved in mitochondrial energy metabolism (Wikipedia). Cardiolipin biosynthesis occurs mainly in the mitochondria, but there also exists an alternative synthesis route for CDP-diacylglycerol that takes place in the endoplasmic reticulum. This second route may supplement this pathway. All membrane-localized enzymes are coloured dark green in the image. First, dihydroxyacetone phosphate (or glycerone phosphate) from glycolysis is used by the cytosolic enzyme glycerol-3-phosphate dehydrogenase [NAD(+)] to synthesize sn-glycerol 3-phosphate. Second, the mitochondrial outer membrane enzyme glycerol-3-phosphate acyltransferase esterifies an acyl-group to the sn-1 position of sn-glycerol 3-phosphate to form 1-acyl-sn-glycerol 3-phosphate (lysophosphatidic acid or LPA). Third, the enzyme 1-acyl-sn-glycerol-3-phosphate acyltransferase converts LPA into phosphatidic acid (PA or 1,2-diacyl-sn-glycerol 3-phosphate) by esterifying an acyl-group to the sn-2 position of the glycerol backbone. PA is then transferred to the inner mitochondrial membrane to continue cardiolipin synthesis. Fourth, magnesium-dependent phosphatidate cytidylyltransferase catalyzes the conversion of PA into CDP-diacylglycerol. Fifth, CDP-diacylglycerol--glycerol-3-phosphate 3-phosphatidyltransferase synthesizes phosphatidylglycerophosphate (PGP). Sixth, phosphatidylglycerophosphatase and protein-tyrosine phosphatase dephosphorylates PGP to form phosphatidylglycerol (PG). Last, cardiolipin synthase catalyzes the synthesis of cardiolipin by transferring a phosphatidyl group from a second CDP-diacylglycerol to PG. It requires a divalent metal cation cofactor.

## References
PMID 15057822, PMID 22673903, PMID 15489334, PMID 15632090